# Metabolic pathways - Pigmentibacter sp. JX0631 (part 5 of 5)
KEGG pathway pij01100
Organism: Pigmentibacter sp. JX0631 (Prokaryotes > Bacteria > Bdellovibrionota > Pigmentibacter)
The steps and any description are KEGG's general ones. This genome's genes are matched to them by orthology.

Further reactions
- Thiamin diphosphate <=> Thiamin monophosphate. Thiamin diphosphate + H2O <=> Thiamin monophosphate + Orthophosphate (R00615, EC 3.6.1.-). Catalysed by ribosome biogenesis GTPase / thiamine phosphate phosphatase: rsgA.
- Thiamin diphosphate <=> Thiamin triphosphate. Thiamin diphosphate + ADP <=> Thiamin triphosphate + AMP (R11319, EC 2.7.4.3). Catalysed by adenylate kinase: QEJ31_02355, QEJ31_03945.
- 1-Phosphatidyl-D-myo-inositol <=> Inositol 1-phosphate. 1-Phosphatidyl-D-myo-inositol + H2O <=> Inositol 1-phosphate + 1,2-Diacyl-sn-glycerol (R03332, EC 3.1.4.3). Catalysed by phospholipase C: QEJ31_02555.
- Inositol 1-phosphate <=> myo-Inositol. Inositol 1-phosphate + H2O <=> myo-Inositol + Orthophosphate (R01185, EC 3.1.3.25). Catalysed by myo-inositol-1(or 4)-monophosphatase: QEJ31_02445.
- 2-Polyprenyl-6-methoxy-1,4-benzoquinone <=> 2-Polyprenyl-3-methyl-6-methoxy-1,4-benzoquinone. 2-Polyprenyl-6-methoxy-1,4-benzoquinone + S-Adenosyl-L-methionine <=> 2-Polyprenyl-3-methyl-6-methoxy-1,4-benzoquinone + S-Adenosyl-L-homocysteine (R08774). Catalysed by demethylmenaquinone methyltransferase / 2-methoxy-6-polyprenyl-1,4-benzoquinol methylase: QEJ31_02380, ubiE.
- Links Ubiquinol and Ubiquinone. 2 Ubiquinol + Oxygen + 4 H+ <=> 2 Ubiquinone + 2 H2O + 4 H+ (R11325, EC 7.1.1.7). Catalysed by cytochrome bd ubiquinol oxidase subunit I: QEJ31_10170; cytochrome bd ubiquinol oxidase subunit II: cydB (QEJ31_10175).
- meso-2,6-Diaminoheptanedioate <=> UDP-N-acetylmuramoyl-L-alanyl-gamma-D-glutamyl-meso-2,6-diaminopimelate. ATP + UDP-N-acetylmuramoyl-L-alanyl-D-glutamate + meso-2,6-Diaminoheptanedioate <=> ADP + Orthophosphate + UDP-N-acetylmuramoyl-L-alanyl-gamma-D-glutamyl-meso-2,6-diaminopimelate (R02788, EC 6.3.2.13). Catalysed by UDP-N-acetylmuramoyl-L-alanyl-D-glutamate--2,6-diaminopimelate ligase: QEJ31_07565.
- UDP-N-acetylmuramoyl-L-alanyl-gamma-D-glutamyl-meso-2,6-diaminopimelate <=> UDP-N-acetylmuramoyl-L-alanyl-D-glutamyl-6-carboxy-L-lysyl-D-alanyl-D-alanine. ATP + UDP-N-acetylmuramoyl-L-alanyl-gamma-D-glutamyl-meso-2,6-diaminopimelate + D-Alanyl-D-alanine <=> ADP + Orthophosphate + UDP-N-acetylmuramoyl-L-alanyl-D-glutamyl-6-carboxy-L-lysyl-D-alanyl-D-alanine (R04617, EC 6.3.2.10). Catalysed by UDP-N-acetylmuramoyl-tripeptide--D-alanyl-D-alanine ligase: murF (QEJ31_02825).
- UDP-N-acetylmuramoyl-L-alanyl-D-glutamyl-6-carboxy-L-lysyl-D-alanyl-D-alanine <=> Undecaprenyl-diphospho-N-acetylmuramoyl-L-alanyl-D-glutamyl-meso-2,6-diaminopimeloyl-D-alanyl-D-alanine. UDP-N-acetylmuramoyl-L-alanyl-D-glutamyl-6-carboxy-L-lysyl-D-alanyl-D-alanine + di-trans,poly-cis-Undecaprenyl phosphate <=> UMP + Undecaprenyl-diphospho-N-acetylmuramoyl-L-alanyl-D-glutamyl-meso-2,6-diaminopimeloyl-D-alanyl-D-alanine (R05630, EC 2.7.8.13). Catalysed by phospho-N-acetylmuramoyl-pentapeptide-transferase: mraY (QEJ31_07560).
- Undecaprenyl-diphospho-N-acetylmuramoyl-L-alanyl-D-glutamyl-meso-2,6-diaminopimeloyl-D-alanyl-D-alanine <=> Undecaprenyl-diphospho-N-acetylmuramoyl-(N-acetylglucosamine)-L-alanyl-D-glutamyl-meso-2,6-diaminopimeloyl-D-alanyl-D-alanine. Undecaprenyl-diphospho-N-acetylmuramoyl-L-alanyl-D-glutamyl-meso-2,6-diaminopimeloyl-D-alanyl-D-alanine + UDP-N-acetyl-alpha-D-glucosamine <=> Undecaprenyl-diphospho-N-acetylmuramoyl-(N-acetylglucosamine)-L-alanyl-D-glutamyl-meso-2,6-diaminopimeloyl-D-alanyl-D-alanine + UDP (R05032, EC 2.4.1.227). Catalysed by UDP-N-acetylglucosamine--N-acetylmuramyl-(pentapeptide) pyrophosphoryl-undecaprenol N-acetylglucosamine transferase: QEJ31_05620.
- UDP-glucose <=> D-Glucose 1-phosphate. UDP-glucose + H2O <=> UMP + D-Glucose 1-phosphate (R00287, EC 3.6.1.9). Catalysed by nucleoside triphosphate diphosphatase: QEJ31_11900.
- 2,5-Dioxopentanoate <=> 2-Oxoglutarate. 2,5-Dioxopentanoate + NAD+ + H2O <=> 2-Oxoglutarate + NADH + H+ (R11768, EC 1.2.1.-). Catalysed by alpha-ketoglutaric semialdehyde dehydrogenase: QEJ31_09360.
- L-Formylkynurenine <=> Formylanthranilate. L-Formylkynurenine + H2O <=> Formylanthranilate + L-Alanine (R03936, EC 3.7.1.3). Catalysed by kynureninase: QEJ31_11540.
- Anthranilate <=> L-Kynurenine. L-Kynurenine + H2O <=> Anthranilate + L-Alanine (R00987, EC 3.7.1.3). Catalysed by kynureninase: QEJ31_11540.
- 3-Hydroxyanthranilate <=> Cinnavalininate. 2 3-Hydroxyanthranilate + 4 Oxygen <=> Cinnavalininate + 2 Superoxide + 2 Hydrogen peroxide + 2 H+ (R02670, EC 1.11.1.21). Catalysed by catalase-peroxidase: katG.
- Nicotinate D-ribonucleotide <=> Nicotinate. Nicotinate D-ribonucleotide + Diphosphate + ADP + Orthophosphate <=> Nicotinate + 5-Phospho-alpha-D-ribose 1-diphosphate + ATP + H2O + H+ (R01724, EC 6.3.4.21). Catalysed by nicotinate phosphoribosyltransferase: QEJ31_05470.
- Nicotinate D-ribonucleotide <=> Deamino-NAD+. Deamino-NAD+ + H2O <=> AMP + Nicotinate D-ribonucleotide (R03004, EC 3.6.1.9). Catalysed by nucleoside triphosphate diphosphatase: QEJ31_11900.
- Nicotinate D-ribonucleotide <=> Nicotinate D-ribonucleoside. Nicotinate D-ribonucleotide + H2O <=> Nicotinate D-ribonucleoside + Orthophosphate (R03346, EC 3.1.3.5). Catalysed by 5'/3'-nucleotidase: surE.
- Nicotinate D-ribonucleoside <=> Nicotinate. Nicotinate D-ribonucleoside + Orthophosphate <=> Nicotinate + alpha-D-Ribose 1-phosphate + H+ (R02295, EC 2.4.2.1). Catalysed by purine-nucleoside phosphorylase: QEJ31_01385.
- dGDP <=> dGTP. dGTP + Pyruvate <=> dGDP + Phosphoenolpyruvate (R01858, EC 2.7.1.40). Catalysed by pyruvate kinase: pyk, QEJ31_12530.
- dCDP <=> dCMP. ATP + dCMP <=> ADP + dCDP (R01665, EC 2.7.4.25). Catalysed by CMP/dCMP kinase: cmk, QEJ31_12095.
- 4-Methyl-2-oxopentanoate <=> L-Leucine. L-Leucine + H2O + NAD+ <=> 4-Methyl-2-oxopentanoate + Ammonia + NADH + H+ (R01088, EC 1.4.1.9). Catalysed by leucine dehydrogenase: QEJ31_13590.
- L-Alanine <=> D-Alanine (R00401, EC 5.1.1.1). Catalysed by alanine racemase: alr (QEJ31_11335).
- L-Citrulline <=> L-Arginine. L-Arginine + H2O <=> L-Citrulline + Ammonia (R00552, EC 3.5.3.6). Catalysed by arginine deiminase: QEJ31_10575.
- Indole <=> L-Tryptophan. L-Serine + Indole <=> L-Tryptophan + H2O (R00674, EC 4.2.1.20). Catalysed by tryptophan synthase alpha chain: trpA; tryptophan synthase beta chain: trpB.
- Pyridoxamine phosphate <=> Pyridoxamine. ATP + Pyridoxamine <=> ADP + Pyridoxamine phosphate (R02493, EC 2.7.1.35). Catalysed by pyridoxine kinase: pdxY.
- D-Glucono-1,5-lactone <=> D-Glucose. D-Glucose + Quinone <=> D-Glucono-1,5-lactone + Hydroquinone (R00305, EC 1.1.5.9). Catalysed by glucose dehydrogenase: QEJ31_08015.
- O-Phospho-L-serine <=> L-Cysteine. O-Phospho-L-serine + Hydrogen sulfide <=> L-Cysteine + Orthophosphate (R07274, EC 2.5.1.47). Catalysed by cysteine synthase: QEJ31_04295, QEJ31_04880, QEJ31_13400.
- Thymidine <=> dTMP. ATP + Thymidine <=> ADP + dTMP (R01567, EC 2.7.1.21). Catalysed by thymidine kinase: QEJ31_14135.
- dTTP <=> dTMP. dTTP + H2O <=> dTMP + Diphosphate (R11323, EC 3.6.1.9, 3.6.1.-). Catalysed by nucleoside triphosphate diphosphatase: QEJ31_11900; nucleoside triphosphate pyrophosphatase: QEJ31_00065.
- Thymidine <=> dTMP. dTMP + H2O <=> Thymidine + Orthophosphate (R01569, EC 3.1.3.5). Catalysed by 5'/3'-nucleotidase: surE.
- 3-Hydroxypimeloyl-CoA <=> 3-Oxopimeloyl-CoA. 3-Hydroxypimeloyl-CoA + NAD+ <=> 3-Oxopimeloyl-CoA + NADH + H+ (R05305, EC 1.1.1.35). Catalysed by 3-hydroxyacyl-CoA dehydrogenase / enoyl-CoA hydratase / 3-hydroxybutyryl-CoA epimerase: QEJ31_11150; 3-hydroxyacyl-CoA dehydrogenase: QEJ31_10010.
- 3-Oxopimeloyl-CoA <=> Glutaryl-CoA. 3-Oxopimeloyl-CoA + CoA <=> Glutaryl-CoA + Acetyl-CoA (R05586, EC 2.3.1.16). Catalysed by acetyl-CoA acyltransferase: QEJ31_10005.
- HCO3- <=> CO2. HCO3- + H+ <=> CO2 + H2O (R10092, EC 4.2.1.1). Catalysed by carbonic anhydrase: QEJ31_03590, QEJ31_14945; carbonic anhydrase: QEJ31_12025.
- Starch <=> Dextrin. Starch <=> Dextrin + Maltose (R02112, EC 3.2.1.1). Catalysed by alpha-amylase: QEJ31_00730.
- Maltodextrin <=> Maltose. Maltodextrin + H2O <=> Maltose (R11262, EC 3.2.1.1). Catalysed by alpha-amylase: QEJ31_00730.
- Tetrahydrobiopterin <=> 4a-Hydroxytetrahydrobiopterin. L-Phenylalanine + Tetrahydrobiopterin + Oxygen <=> L-Tyrosine + 4a-Hydroxytetrahydrobiopterin (R07211, EC 1.14.16.1). Catalysed by phenylalanine-4-hydroxylase: QEJ31_13160.
- Trimethylamine <=> Trimethylamine N-oxide. Trimethylamine + NADPH + H+ + Oxygen <=> Trimethylamine N-oxide + NADP+ + H2O (R05623, EC 1.14.13.148). Catalysed by trimethylamine monooxygenase: QEJ31_11555.
- Propanoate <=> Propanoyl-CoA. ATP + Propanoate + CoA <=> AMP + Diphosphate + Propanoyl-CoA (R00925, EC 6.2.1.1). Catalysed by acetyl-CoA synthetase: acs.
- Propanoate <=> Propanoyl phosphate. ATP + Propanoate <=> ADP + Propanoyl phosphate (R01353, EC 2.7.2.1). Catalysed by acetate kinase: QEJ31_03665.
- D-Tagatose 6-phosphate <=> D-Tagatose 1,6-bisphosphate. D-Tagatose 6-phosphate + ATP <=> D-Tagatose 1,6-bisphosphate + ADP (R03236, EC 2.7.1.11). Catalysed by 6-phosphofructokinase 1: QEJ31_10100; ATP-dependent phosphofructokinase / diphosphate-dependent phosphofructokinase: QEJ31_01225.
- D-Tagatose 6-phosphate <=> D-Tagatose 1,6-bisphosphate. CTP + D-Tagatose 6-phosphate <=> CDP + D-Tagatose 1,6-bisphosphate (R03237, EC 2.7.1.11). Catalysed by 6-phosphofructokinase 1: QEJ31_10100.
- D-Tagatose 6-phosphate <=> D-Tagatose 1,6-bisphosphate. UTP + D-Tagatose 6-phosphate <=> UDP + D-Tagatose 1,6-bisphosphate (R03238, EC 2.7.1.11). Catalysed by 6-phosphofructokinase 1: QEJ31_10100.
- D-Tagatose 6-phosphate <=> D-Tagatose 1,6-bisphosphate. ITP + D-Tagatose 6-phosphate <=> IDP + D-Tagatose 1,6-bisphosphate (R03239, EC 2.7.1.11). Catalysed by 6-phosphofructokinase 1: QEJ31_10100.
- myo-Inositol 4-phosphate <=> myo-Inositol. myo-Inositol 4-phosphate + H2O <=> myo-Inositol + Orthophosphate (R01186, EC 3.1.3.25). Catalysed by myo-inositol-1(or 4)-monophosphatase: QEJ31_02445.
- Agmatine <=> N-Carbamoylputrescine. Agmatine + H2O <=> N-Carbamoylputrescine + Ammonia (R01416, EC 3.5.3.12). Catalysed by agmatine deiminase: QEJ31_05570.
- N-Carbamoylputrescine <=> Putrescine. N-Carbamoylputrescine + H2O <=> Putrescine + CO2 + Ammonia (R01152, EC 3.5.1.53). Catalysed by N-carbamoylputrescine amidase: aguB (QEJ31_05565).
- Spermidine <=> 1,3-Diaminopropane + 4-Aminobutyraldehyde. Spermidine + Oxygen + H2O <=> 1,3-Diaminopropane + 4-Aminobutyraldehyde + Hydrogen peroxide (R01914, EC 1.5.99.6). Catalysed by spermidine dehydrogenase: QEJ31_01180, QEJ31_05860.
- Spermidine <=> 1,3-Diaminopropane + 4-Aminobutyraldehyde. Spermidine + Acceptor + H2O <=> 1,3-Diaminopropane + 4-Aminobutyraldehyde + Reduced acceptor (R01915, EC 1.5.99.6). Catalysed by spermidine dehydrogenase: QEJ31_01180, QEJ31_05860.
- L-Glutamate 5-semialdehyde <=> L-Glutamate. L-Glutamate 5-semialdehyde + NAD+ + H2O <=> L-Glutamate + NADH + H+ (R00245, EC 1.2.1.88). Catalysed by 1-pyrroline-5-carboxylate dehydrogenase: QEJ31_06035.
- sn-Glycerol 3-phosphate <=> Glycerone phosphate. sn-Glycerol 3-phosphate + NAD+ <=> Glycerone phosphate + NADH + H+ (R00842, EC 1.1.1.94). Catalysed by glycerol-3-phosphate dehydrogenase (NAD(P)+): QEJ31_10755.
- sn-Glycerol 3-phosphate <=> Glycerone phosphate. sn-Glycerol 3-phosphate + NADP+ <=> Glycerone phosphate + NADPH + H+ (R00844, EC 1.1.1.94). Catalysed by glycerol-3-phosphate dehydrogenase (NAD(P)+): QEJ31_10755.
- sn-Glycerol 3-phosphate <=> Glycerol. ATP + Glycerol <=> ADP + sn-Glycerol 3-phosphate (R00847, EC 2.7.1.30). Catalysed by glycerol kinase: glpK (QEJ31_15645).
- sn-Glycerol 3-phosphate <=> Glycerone phosphate. sn-Glycerol 3-phosphate + FAD <=> Glycerone phosphate + FADH2 (R00848, EC 1.1.5.3). Catalysed by glycerol-3-phosphate dehydrogenase: QEJ31_12445.
- Acylglycerone phosphate <=> O-Alkylglycerone phosphate. Acylglycerone phosphate + Long-chain alcohol <=> O-Alkylglycerone phosphate + Long-chain acid anion (R04311, EC 2.5.1.26). Catalysed by alkyldihydroxyacetonephosphate synthase: QEJ31_09765.
- N-Acetyl-D-glucosamine 6-phosphate <=> D-Glucosamine 6-phosphate. N-Acetyl-D-glucosamine 6-phosphate + H2O <=> D-Glucosamine 6-phosphate + Acetate (R02059, EC 3.5.1.25). Catalysed by N-acetylglucosamine-6-phosphate deacetylase: nagA (QEJ31_12035).
- N-Acetyl-D-glucosamine 6-phosphate <=> N-Acetylmuramic acid 6-phosphate. (R)-Lactate + N-Acetyl-D-glucosamine 6-phosphate <=> N-Acetylmuramic acid 6-phosphate + H2O (R08555, EC 4.2.1.126). Catalysed by N-acetylmuramic acid 6-phosphate etherase: QEJ31_03370.
- 1-Aminocyclopropane-1-carboxylate <=> 2-Oxobutanoate. 1-Aminocyclopropane-1-carboxylate + H2O <=> 2-Oxobutanoate + Ammonia (R00997, EC 3.5.99.7). Catalysed by 1-aminocyclopropane-1-carboxylate deaminase: QEJ31_10740.
- Ethanolamine <=> Acetaldehyde. Ethanolamine <=> Acetaldehyde + Ammonia (R00749, EC 4.3.1.7). Catalysed by ethanolamine ammonia-lyase large subunit: QEJ31_15070; ethanolamine ammonia-lyase small subunit: eutC (QEJ31_15075).
- CDP-diacylglycerol <=> Phosphatidylglycerophosphate. CDP-diacylglycerol + sn-Glycerol 3-phosphate <=> CMP + Phosphatidylglycerophosphate (R01801, EC 2.7.8.5). Catalysed by CDP-diacylglycerol---glycerol-3-phosphate 3-phosphatidyltransferase: pgsA (QEJ31_08955).
- D-Glucose 6-phosphate <=> D-Fructose 6-phosphate (R00771, EC 5.3.1.9). Catalysed by glucose-6-phosphate isomerase: QEJ31_13300.
- Glutathione <=> Cys-Gly. Glutathione + H2O <=> Cys-Gly + L-Glutamate (R00494, EC 3.4.19.13). Catalysed by gamma-glutamyltranspeptidase / glutathione hydrolase: ggt (QEJ31_10220).
- Cys-Gly <=> Glycine + L-Cysteine. Cys-Gly + H2O <=> L-Cysteine + Glycine (R00899, EC 3.4.11.1, 3.4.11.2). Catalysed by leucyl aminopeptidase: QEJ31_01665, QEJ31_09510; aminopeptidase N: QEJ31_01405.
- Glutathione <=> (5-L-Glutamyl)-L-amino acid. Glutathione + L-Amino acid <=> Cys-Gly + (5-L-Glutamyl)-L-amino acid (R01262, EC 2.3.2.2). Catalysed by gamma-glutamyltranspeptidase / glutathione hydrolase: ggt.
- Glutathione <=> R-S-Glutathione. RX + Glutathione <=> Halide + R-S-Glutathione (R03522, EC 2.5.1.18). Catalysed by glutathione S-transferase: QEJ31_05315.
- R-S-Glutathione <=> R-S-Cysteinylglycine. R-S-Glutathione + H2O <=> R-S-Cysteinylglycine + L-Glutamate (R03916, EC 2.3.2.2). Catalysed by gamma-glutamyltranspeptidase / glutathione hydrolase: ggt.
- R-S-Cysteinylglycine <=> S-Substituted L-cysteine. R-S-Cysteinylglycine + H2O <=> S-Substituted L-cysteine + Glycine (R04951, EC 3.4.11.1, 3.4.11.2). Catalysed by leucyl aminopeptidase: QEJ31_01665, QEJ31_09510; aminopeptidase N: QEJ31_01405.
- Glutathione disulfide <=> Glutathione. Hydrogen peroxide + 2 Glutathione <=> Glutathione disulfide + 2 H2O (R00274, EC 1.11.1.9). Catalysed by glutathione peroxidase: QEJ31_02370.
- Nitroalkane <=> Nitrite. Ethylnitronate + Oxygen + Reduced FMN <=> Acetaldehyde + Nitrite + FMN + H2O (R00025, EC 1.13.12.16). Catalysed by nitronate monooxygenase: QEJ31_07285, QEJ31_09000.
- L-Asparagine <=> L-Aspartate. ATP + L-Aspartate + Ammonia <=> AMP + Diphosphate + L-Asparagine (R00483, EC 6.3.1.1). Catalysed by aspartate--ammonia ligase: asnA (QEJ31_09825).
- L-Asparagine <=> L-Aspartate. L-Asparagine + H2O <=> L-Aspartate + Ammonia (R00485, EC 3.5.1.1). Catalysed by L-asparaginase: QEJ31_00985.
- L-Asparagine <=> L-Aspartate. ATP + L-Aspartate + L-Glutamine + H2O <=> AMP + Diphosphate + L-Asparagine + L-Glutamate (R00578, EC 6.3.5.4). Catalysed by asparagine synthase (glutamine-hydrolysing): asnB (QEJ31_00185), asnB (QEJ31_04320).
- ITP <=> IMP. ITP + H2O <=> IMP + Diphosphate (R00720, EC 3.6.1.66). Catalysed by XTP/dITP diphosphohydrolase: QEJ31_07280; nucleoside triphosphate diphosphatase: QEJ31_11900.
- ITP <=> IDP. ATP + IDP <=> ADP + ITP (R00722, EC 2.7.4.6). Catalysed by nucleoside-diphosphate kinase: ndk.
- Ethanol <=> Acetaldehyde. Ethanol + NADP+ <=> Acetaldehyde + NADPH + H+ (R00746, EC 1.1.1.2). Catalysed by alcohol dehydrogenase (NADP+): QEJ31_00580.
- Dolichyl phosphate D-mannose <=> GDP-mannose + Dolichyl phosphate. GDP-mannose + Dolichyl phosphate <=> GDP + Dolichyl phosphate D-mannose (R01009, EC 2.4.1.83). Catalysed by dolichol-phosphate mannosyltransferase: QEJ31_12155.
- Histamine <=> L-Histidine. L-Histidine <=> Histamine + CO2 (R01167, EC 4.1.1.22). Catalysed by histidine decarboxylase: QEJ31_05820, QEJ31_10230, QEJ31_14785.
- Acyl-[acyl-carrier protein] <=> trans-2,3-Dehydroacyl-[acyl-carrier protein]. Acyl-[acyl-carrier protein] + NADP+ <=> trans-2,3-Dehydroacyl-[acyl-carrier protein] + NADPH + H+ (R01404, EC 1.3.1.10). Catalysed by enoyl-[acyl-carrier protein] reductase I: QEJ31_13500.
- Cob(I)alamin <=> Cobamide coenzyme. ATP + Cob(I)alamin <=> Triphosphate + Cobamide coenzyme (R01492, EC 2.5.1.17). Catalysed by cob(I)alamin adenosyltransferase: QEJ31_07390.
- Deoxycytidine <=> dCMP. dCMP + H2O <=> Deoxycytidine + Orthophosphate (R01664, EC 3.1.3.5). Catalysed by 5'/3'-nucleotidase: surE.
- (R)-S-Lactoylglutathione <=> (R)-Lactate. (R)-S-Lactoylglutathione + H2O <=> Glutathione + (R)-Lactate (R01736, EC 3.1.2.6). Catalysed by hydroxyacylglutathione hydrolase: gloB (QEJ31_06900).
- D-Glucosamine <=> D-Glucosamine 6-phosphate. ATP + D-Glucosamine <=> ADP + D-Glucosamine 6-phosphate (R01961, EC 2.7.1.8). Catalysed by glucosamine kinase: QEJ31_12030.
- Mannitol <=> D-Mannitol 1-phosphate. D-Mannitol 1-phosphate + H2O <=> Mannitol + Orthophosphate (R02167, EC 3.1.3.22). Catalysed by mannitol-1-/sugar-/sorbitol-6-/2-deoxyglucose-6-phosphatase: hxpB (QEJ31_03735).
- Nicotinamide-beta-riboside <=> Nicotinamide. Nicotinamide-beta-riboside + Orthophosphate <=> Nicotinamide + alpha-D-Ribose 1-phosphate (R02294, EC 2.4.2.1). Catalysed by purine-nucleoside phosphorylase: QEJ31_01385.
- Nicotinamide-beta-riboside <=> Nicotinamide D-ribonucleotide. Nicotinamide D-ribonucleotide + H2O <=> Nicotinamide-beta-riboside + Orthophosphate (R02323, EC 3.1.3.5). Catalysed by 5'/3'-nucleotidase: surE.
- Nicotinamide D-ribonucleotide <=> NAD+. NAD+ + H2O <=> AMP + Nicotinamide D-ribonucleotide (R00103, EC 3.6.1.9). Catalysed by nucleoside triphosphate diphosphatase: QEJ31_11900.
- Nicotinamide D-ribonucleotide <=> NAD+. ATP + Nicotinamide D-ribonucleotide <=> Diphosphate + NAD+ (R00137, EC 2.7.7.1). Catalysed by bifunctional NMN adenylyltransferase/nudix hydrolase: QEJ31_01315.
- Deoxyuridine <=> dUMP. ATP + Deoxyuridine <=> ADP + dUMP (R02099, EC 2.7.1.21). Catalysed by thymidine kinase: QEJ31_14135.
- Deoxyuridine <=> dUMP. dUMP + H2O <=> Deoxyuridine + Orthophosphate (R02102, EC 3.1.3.5). Catalysed by 5'/3'-nucleotidase: surE.
- Deoxyuridine <=> Uracil. Deoxyuridine + Orthophosphate <=> Uracil + 2-Deoxy-D-ribose 1-phosphate (R02484, EC 2.4.2.3, 2.4.2.1). Catalysed by uridine phosphorylase: QEJ31_03285; purine-nucleoside phosphorylase: QEJ31_01385.
- (R)-S-Lactoylglutathione <=> Methylglyoxal. (R)-S-Lactoylglutathione <=> Glutathione + Methylglyoxal (R02530, EC 4.4.1.5). Catalysed by lactoylglutathione lyase: gloA (QEJ31_02460).
- beta-D-Fructose 6-phosphate <=> alpha-D-Glucose 6-phosphate. alpha-D-Glucose 6-phosphate <=> beta-D-Fructose 6-phosphate (R02740, EC 5.3.1.9). Catalysed by glucose-6-phosphate isomerase: QEJ31_13300.
- 2-Deoxy-D-ribose 5-phosphate <=> D-Glyceraldehyde 3-phosphate. 2-Deoxy-D-ribose 5-phosphate <=> D-Glyceraldehyde 3-phosphate + Acetaldehyde (R01066, EC 4.1.2.4). Catalysed by deoxyribose-phosphate aldolase: deoC (QEJ31_01830).
- 3-Oxoacyl-[acyl-carrier protein] <=> (3R)-3-Hydroxyacyl-[acyl-carrier protein]. (3R)-3-Hydroxyacyl-[acyl-carrier protein] + NADP+ <=> 3-Oxoacyl-[acyl-carrier protein] + NADPH + H+ (R02767, EC 1.1.1.100). Catalysed by 3-oxoacyl-[acyl-carrier protein] reductase: QEJ31_04435, QEJ31_05940, fabG.
- (3R)-3-Hydroxyacyl-[acyl-carrier protein] <=> trans-2,3-Dehydroacyl-[acyl-carrier protein]. (3R)-3-Hydroxyacyl-[acyl-carrier protein] <=> trans-2,3-Dehydroacyl-[acyl-carrier protein] + H2O (R10208, EC 4.2.1.59). Catalysed by 3-hydroxyacyl-[acyl-carrier-protein] dehydratase: fabZ.
- UDP-N-acetylmuramoyl-L-alanine <=> UDP-N-acetylmuramoyl-L-alanyl-D-glutamate. ATP + UDP-N-acetylmuramoyl-L-alanine + D-Glutamate <=> ADP + Orthophosphate + UDP-N-acetylmuramoyl-L-alanyl-D-glutamate (R02783, EC 6.3.2.9). Catalysed by UDP-N-acetylmuramoylalanine--D-glutamate ligase: murD (QEJ31_07555).
- UDP-N-acetylmuramoyl-L-alanyl-gamma-D-glutamyl-L-lysine <=> UDPMurNAc(oyl-L-Ala-D-gamma-Glu-L-Lys-D-Ala-D-Ala). ATP + UDP-N-acetylmuramoyl-L-alanyl-gamma-D-glutamyl-L-lysine + D-Alanyl-D-alanine <=> ADP + Orthophosphate + UDPMurNAc(oyl-L-Ala-D-gamma-Glu-L-Lys-D-Ala-D-Ala) (R04573, EC 6.3.2.10). Catalysed by UDP-N-acetylmuramoyl-tripeptide--D-alanyl-D-alanine ligase: murF.
- UDPMurNAc(oyl-L-Ala-D-gamma-Glu-L-Lys-D-Ala-D-Ala) <=> MurAc(oyl-L-Ala-D-gamma-Glu-L-Lys-D-Ala-D-Ala)-diphospho-undecaprenol. UDPMurNAc(oyl-L-Ala-D-gamma-Glu-L-Lys-D-Ala-D-Ala) + di-trans,poly-cis-Undecaprenyl phosphate <=> UMP + MurAc(oyl-L-Ala-D-gamma-Glu-L-Lys-D-Ala-D-Ala)-diphospho-undecaprenol (R05629, EC 2.7.8.13). Catalysed by phospho-N-acetylmuramoyl-pentapeptide-transferase: mraY.
- MurAc(oyl-L-Ala-D-gamma-Glu-L-Lys-D-Ala-D-Ala)-diphospho-undecaprenol <=> Undecaprenyl-diphospho-N-acetylmuramoyl-(N-acetylglucosamine)-L-alanyl-gamma-D-glutamyl-L-lysyl-D-alanyl-D-alanine. MurAc(oyl-L-Ala-D-gamma-Glu-L-Lys-D-Ala-D-Ala)-diphospho-undecaprenol + UDP-N-acetyl-alpha-D-glucosamine <=> Undecaprenyl-diphospho-N-acetylmuramoyl-(N-acetylglucosamine)-L-alanyl-gamma-D-glutamyl-L-lysyl-D-alanyl-D-alanine + UDP (R05662, EC 2.4.1.227). Catalysed by UDP-N-acetylglucosamine--N-acetylmuramyl-(pentapeptide) pyrophosphoryl-undecaprenol N-acetylglucosamine transferase: QEJ31_05620.
- XTP <=> Xanthosine 5'-phosphate. XTP + H2O <=> Xanthosine 5'-phosphate + Diphosphate (R02720, EC 3.6.1.66). Catalysed by XTP/dITP diphosphohydrolase: QEJ31_07280.
- UDP-N-acetylmuramoyl-L-alanine <=> UDP-N-acetylmuramate. ATP + UDP-N-acetylmuramate + L-Alanine <=> ADP + Orthophosphate + UDP-N-acetylmuramoyl-L-alanine (R03193, EC 6.3.2.8). Catalysed by UDP-N-acetylmuramate--alanine ligase: murC (QEJ31_07545).
- 2',3'-Cyclic AMP <=> 3'-AMP. 2',3'-Cyclic AMP + H2O <=> 3'-AMP (R03537, EC 3.1.4.16). Catalysed by 2',3'-cyclic-nucleotide 2'-phosphodiesterase / 3'-nucleotidase: QEJ31_03470; 2',3'-cyclic-nucleotide 2'-phosphodiesterase: QEJ31_10290.
- 3'-AMP <=> Adenosine. 3'-AMP + H2O <=> Adenosine + Orthophosphate (R01562, EC 3.1.3.6). Catalysed by 2',3'-cyclic-nucleotide 2'-phosphodiesterase / 3'-nucleotidase: QEJ31_03470; 5'/3'-nucleotidase: surE.
- 2',3'-Cyclic UMP <=> 3'-UMP. 2',3'-Cyclic UMP + H2O <=> 3'-UMP (R03538, EC 3.1.4.16). Catalysed by 2',3'-cyclic-nucleotide 2'-phosphodiesterase / 3'-nucleotidase: QEJ31_03470; 2',3'-cyclic-nucleotide 2'-phosphodiesterase: QEJ31_10290.
- 3'-UMP <=> Uridine. 3'-UMP + H2O <=> Uridine + Orthophosphate (R01877, EC 3.1.3.6). Catalysed by 2',3'-cyclic-nucleotide 2'-phosphodiesterase / 3'-nucleotidase: QEJ31_03470; 5'/3'-nucleotidase: surE.
- Carbamate <=> Carbamoyl phosphate. ATP + Carbamate <=> ADP + Carbamoyl phosphate (R01395, EC 6.3.5.5). Catalysed by carbamoyl-phosphate synthase large subunit: carB; carbamoyl-phosphate synthase small subunit: carA.
- D-Allose 6-phosphate <=> D-Allulose 6-phosphate (R09030, EC 5.3.1.6). Catalysed by ribose 5-phosphate isomerase B: rpiB.
- L-Selenocysteine <=> L-Alanine + Hydrogen selenide. L-Selenocysteine + Reduced acceptor <=> Hydrogen selenide + L-Alanine + Acceptor (R03599, EC 4.4.1.16). Catalysed by cysteine desulfurase / selenocysteine lyase: QEJ31_12710.
- Glutaminyl-tRNA <=> L-Glutamyl-tRNA(Gln). Glutaminyl-tRNA + L-Glutamate + Orthophosphate + ADP <=> L-Glutamyl-tRNA(Gln) + L-Glutamine + ATP + H2O (R03905, EC 6.3.5.7). Catalysed by aspartyl-tRNA(Asn)/glutamyl-tRNA(Gln) amidotransferase subunit A: gatA (QEJ31_12105); aspartyl-tRNA(Asn)/glutamyl-tRNA(Gln) amidotransferase subunit B: gatB (QEJ31_12110); aspartyl-tRNA(Asn)/glutamyl-tRNA(Gln) amidotransferase subunit C: QEJ31_12100.
- 2',3'-Cyclic CMP <=> 3'-CMP. 2',3'-Cyclic CMP + H2O <=> 3'-CMP (R03929, EC 3.1.4.16). Catalysed by 2',3'-cyclic-nucleotide 2'-phosphodiesterase / 3'-nucleotidase: QEJ31_03470; 2',3'-cyclic-nucleotide 2'-phosphodiesterase: QEJ31_10290.
- 3'-CMP <=> Cytidine. 3'-CMP + H2O <=> Cytidine + Orthophosphate (R02370, EC 3.1.3.6). Catalysed by 2',3'-cyclic-nucleotide 2'-phosphodiesterase / 3'-nucleotidase: QEJ31_03470; 5'/3'-nucleotidase: surE.
- 3-Hydroxyisovaleryl-CoA <=> 3-Methylcrotonyl-CoA. 3-Hydroxyisovaleryl-CoA <=> 3-Methylcrotonyl-CoA + H2O (R04137, EC 4.2.1.17). Catalysed by 3-hydroxyacyl-CoA dehydrogenase / enoyl-CoA hydratase / 3-hydroxybutyryl-CoA epimerase: QEJ31_11150.
- (2S,3S)-3-Hydroxy-2-methylbutanoyl-CoA <=> 2-Methylacetoacetyl-CoA. (2S,3S)-3-Hydroxy-2-methylbutanoyl-CoA + NAD+ <=> 2-Methylacetoacetyl-CoA + NADH + H+ (R04203, EC 1.1.1.35). Catalysed by 3-hydroxyacyl-CoA dehydrogenase / enoyl-CoA hydratase / 3-hydroxybutyryl-CoA epimerase: QEJ31_11150.
- (2S,3S)-3-Hydroxy-2-methylbutanoyl-CoA <=> 2-Methylbut-2-enoyl-CoA. (2S,3S)-3-Hydroxy-2-methylbutanoyl-CoA <=> 2-Methylbut-2-enoyl-CoA + H2O (R04204, EC 4.2.1.17). Catalysed by 3-hydroxyacyl-CoA dehydrogenase / enoyl-CoA hydratase / 3-hydroxybutyryl-CoA epimerase: QEJ31_11150.
- 2-Methylbut-2-enoyl-CoA <=> (S)-2-Methylbutanoyl-CoA. (S)-2-Methylbutanoyl-CoA + Acceptor <=> 2-Methylbut-2-enoyl-CoA + Reduced acceptor (R03172, EC 1.3.8.7). Catalysed by acyl-CoA dehydrogenase: QEJ31_07845.
- O-1-Alk-1-enyl-2-acyl-sn-glycero-3-phosphoethanolamine <=> 1-Alkenyl-2-acylglycerol. O-1-Alk-1-enyl-2-acyl-sn-glycero-3-phosphoethanolamine + H2O <=> 1-Alkenyl-2-acylglycerol + Ethanolamine phosphate (R07381, EC 3.1.4.3). Catalysed by phospholipase C: QEJ31_02555.
- Phenylpropanoate <=> cis-3-(Carboxy-ethyl)-3,5-cyclo-hexadiene-1,2-diol. Phenylpropanoate + Oxygen + NADH + H+ <=> cis-3-(Carboxy-ethyl)-3,5-cyclo-hexadiene-1,2-diol + NAD+ (R06782, EC 1.14.12.19). Catalysed by 3-phenylpropionate/trans-cinnamate dioxygenase ferredoxin component: QEJ31_12735.
- Se-Methyl-L-selenocysteine <=> Methaneselenol. Se-Methyl-L-selenocysteine + H2O <=> Pyruvate + Ammonia + Methaneselenol (R09366, EC 4.4.1.1). Catalysed by cystathionine gamma-lyase: QEJ31_06180.
- L-Selenocystathionine <=> Selenohomocysteine. L-Selenocystathionine + H2O <=> Selenohomocysteine + Ammonia + Pyruvate (R04941, EC 4.4.1.13). Catalysed by cysteine-S-conjugate beta-lyase: QEJ31_08310.
- Selenohomocysteine <=> L-Selenomethionine. Selenohomocysteine + 5-Methyltetrahydropteroyltri-L-glutamate <=> L-Selenomethionine + Tetrahydropteroyltri-L-glutamate (R09365, EC 2.1.1.13, 2.1.1.14). Catalysed by 5-methyltetrahydrofolate--homocysteine methyltransferase: metH; 5-methyltetrahydropteroyltriglutamate--homocysteine methyltransferase: metE; methionine synthase / methylenetetrahydrofolate reductase (NADH): QEJ31_12640.
- L-Selenomethionine <=> Methaneselenol. L-Selenomethionine + H2O <=> Methaneselenol + Ammonia + 2-Oxobutanoate (R04770, EC 4.4.1.1). Catalysed by cystathionine gamma-lyase: QEJ31_06180.
- L-Selenomethionine <=> Selenomethionyl-tRNA(Met). ATP + L-Selenomethionine + tRNA(Met) <=> AMP + Diphosphate + Selenomethionyl-tRNA(Met) (R04773, EC 6.1.1.10). Catalysed by methionyl-tRNA synthetase: metG (QEJ31_05690).
- 2',3'-Cyclic GMP <=> Guanosine 3'-phosphate. 2',3'-Cyclic GMP + H2O <=> Guanosine 3'-phosphate (R05135, EC 3.1.4.16). Catalysed by 2',3'-cyclic-nucleotide 2'-phosphodiesterase / 3'-nucleotidase: QEJ31_03470; 2',3'-cyclic-nucleotide 2'-phosphodiesterase: QEJ31_10290.
- Guanosine 3'-phosphate <=> Guanosine. Guanosine 3'-phosphate + H2O <=> Guanosine + Orthophosphate (R02148, EC 3.1.3.6). Catalysed by 2',3'-cyclic-nucleotide 2'-phosphodiesterase / 3'-nucleotidase: QEJ31_03470; 5'/3'-nucleotidase: surE.
- Chloroacetic acid <=> Glycolate. Chloroacetic acid + H2O <=> Glycolate + Hydrochloric acid (R05287, EC 3.8.1.2). Catalysed by 2-haloacid dehalogenase: QEJ31_05790.
- cis-2-Chloro-4-carboxymethylenebut-2-en-1,4-olide <=> 2-Chloromaleylacetate. cis-2-Chloro-4-carboxymethylenebut-2-en-1,4-olide + H2O <=> 2-Chloromaleylacetate (R05511, EC 3.1.1.45). Catalysed by carboxymethylenebutenolidase: QEJ31_00150.
- L-Allothreonine <=> Glycine. L-Allothreonine <=> Glycine + Acetaldehyde (R06171, EC 4.1.2.48). Catalysed by threonine aldolase: QEJ31_10480.
- 4-Fluoromuconolactone <=> 2-Maleylacetate. 4-Fluoromuconolactone + H2O <=> 2-Maleylacetate + Hydrofluoric acid (R08121, EC 3.1.1.45). Catalysed by carboxymethylenebutenolidase: QEJ31_00150.
- (S)-2-Aminobutanoate <=> 2-Oxobutanoate. (S)-2-Aminobutanoate + 2-Oxoglutarate <=> 2-Oxobutanoate + L-Glutamate (R10991, EC 2.6.1.42). Catalysed by branched-chain amino acid aminotransferase: QEJ31_10060, QEJ31_13000.
- gamma-L-Glutamyl-L-2-aminobutyrate <=> Ophthalmate. ATP + gamma-L-Glutamyl-L-2-aminobutyrate + Glycine <=> ADP + Orthophosphate + Ophthalmate (R10994, EC 6.3.2.3). Catalysed by glutathione synthase: QEJ31_05610.
- H. pylori KDO2-lipid IVA <=> Stearoyl-KDO2-lipid IVA. Octadecanoyl-[acyl-carrier protein] + H. pylori KDO2-lipid IVA <=> Stearoyl-KDO2-lipid IVA + Acyl-carrier protein (R12193, EC 2.3.1.-). Catalysed by Kdo2-lipid IVA lauroyltransferase/acyltransferase: QEJ31_00445, QEJ31_01845.
- Acyl-[acyl-carrier protein] + Malonyl-[acyl-carrier protein] <=> 3-Oxoacyl-[acyl-carrier protein] + CO2 + Acyl-carrier protein (R02768, EC 2.3.1.179). Catalysed by 3-oxoacyl-[acyl-carrier-protein] synthase II: fabF.

Other genes on the map
- QEJ31_14180: cbb3-type cytochrome c oxidase N-terminal domain-containing protein [K00406]
- atpB (QEJ31_07235): F0F1 ATP synthase subunit A [K02108]
- QEJ31_07230: ATP synthase F0 subunit C [K02110]
- atpA (QEJ31_07500): F0F1 ATP synthase subunit alpha [K02111; EC 7.1.2.2, 7.2.2.1]
- atpD (QEJ31_07510): F0F1 ATP synthase subunit beta [K02112; EC 7.1.2.2, 7.2.2.1]
- atpH (QEJ31_07495): ATP synthase F1 subunit delta [K02113]
- atpC (QEJ31_07515): ATP synthase F1 subunit epsilon [K02114]
- QEJ31_07505: F0F1 ATP synthase subunit gamma [K02115]
- QEJ31_06835: cbb3-type cytochrome c oxidase subunit I [K02274; EC 7.1.1.9]
- coxB (QEJ31_06840): cytochrome c oxidase subunit II [K02275; EC 7.1.1.9]
- QEJ31_06830: cytochrome c oxidase subunit 3 family protein [K02276; EC 7.1.1.9]
- QEJ31_08040: glycosyltransferase family 9 protein [K02843; EC 2.4.99.24]
- QEJ31_11660: glycosyltransferase family 9 protein [K02843; EC 2.4.99.24]
- QEJ31_02805: penicillin-binding protein 2 [K03587; EC 3.4.16.4]
- QEJ31_07570: penicillin-binding protein 2 [K03587; EC 3.4.16.4]
- QEJ31_09515: transglycosylase domain-containing protein [K03814; EC 2.4.99.28]
- QEJ31_14130: NAD(P)/FAD-dependent oxidoreductase [K03885; EC 1.6.5.9]
- QEJ31_02450: PBP1A family penicillin-binding protein [K05366; EC 2.4.99.28, 3.4.16.4]
- mrdA (QEJ31_01430): penicillin-binding protein 2 [K05515; EC 3.4.16.4]
- dacB (QEJ31_08945): D-alanyl-D-alanine carboxypeptidase/D-alanyl-D-alanine-endopeptidase [K07259; EC 3.4.16.4, 3.4.21.-]
- QEJ31_08545: FAD-dependent oxidoreductase [K10210; EC 1.14.99.44]
- ccoN (QEJ31_14170): cytochrome-c oxidase, cbb3-type subunit I [K15862; EC 7.1.1.9]

Modules complete in this genome
- Lysine biosynthesis, DAP aminotransferase pathway, aspartate => lysine (M00527)
- C10-C20 isoprenoid biosynthesis, bacteria (M00364)
- Adenine ribonucleotide biosynthesis, IMP => ADP,ATP (M00049)
- Deoxyribonucleotide biosynthesis, ADP/GDP/CDP/UDP => dATP/dGTP/dCTP/dUTP (M00053)
- beta-Oxidation, acyl-CoA synthesis (M00086)
- Histidine degradation, histidine => N-formiminoglutamate => glutamate (M00045)
- NADH:quinone oxidoreductase, prokaryotes (M00144)
- Citrate cycle, first carbon oxidation, oxaloacetate => 2-oxoglutarate (M00010)
- Glycolysis, core module involving three-carbon compounds (M00002)
- PRPP biosynthesis, ribose-5P => PRPP (M00005)
- Pentose phosphate pathway, non-oxidative phase, fructose-6P => ribose-5P (M00007)
- Proline biosynthesis, glutamate => proline (M00015)
- Cytochrome c oxidase, prokaryotes (M00155)
- Betaine biosynthesis, choline => betaine (M00555)
- Glycine cleavage system (M00621)
- Fatty acid biosynthesis, initiation (M00082)
- Fatty acid biosynthesis, elongation (M00083)
- Pyruvate oxidation, pyruvate => acetyl-CoA (M00307)
- beta-Oxidation (M00087)
- Phosphatidylethanolamine (PE) biosynthesis, PA => PS => PE (M00093)
- CAM (Crassulacean acid metabolism), light (M00169)
- Arginine biosynthesis, ornithine => arginine (M00844)
- Lipoic acid biosynthesis, plants and bacteria, octanoyl-ACP => dihydrolipoyl-E2/H (M00881)
- Pyrimidine deoxyribonucleotide biosynthesis, UDP => dTTP (M00938)
- Proline degradation, proline => glutamate (M00970)
- Proline metabolism (M00972)
- UDP-GlcNAc biosynthesis, prokaryotes, Fru-6P => UDP-GlcNAc (M00909)
- UDP-MurNAc biosynthesis, Fru-6P => UDP-MurNAc (M00995)
- GDP-L-Fuc biosynthesis, GDP-Man => GDP-L-Fuc (M01016)
- Ornithine-ammonia cycle (M00978)
